1839807.4 (emmamglass/ProbioticsAndWomensHealth): Riboflavin metabolism
Organism: Rappaport israeli
4 reactions and 3 genes.
The model file names no subsystems; reactions are grouped by the subsystem or pathway that their identifiers have in BiGG, VMH, KEGG or MetaCyc, so a group may be only a fragment of its pathway.
The model names genes by KEGG entries, such as chj:NCTC10426_01170. These are probably homologs, not this organism's own genes.

reaction | equation | compartment | EC | gene rule | PMID
rxn32424_c: ATP:riboflavin 5'-phosphotransferase | Riboflavin + ATP ⇌ FMN + ADP | cytosol | 2.7.1.26 | chj:NCTC10426_01170 or sbr:SY1_23010 | -
rxn33129_c: ATP:FMN adenylyltransferase | ATP + FMN → PPi + FAD | cytosol | 2.7.7.2 | chj:NCTC10426_01170 or sbr:SY1_23010 | -
rxn31834_c: 5-amino-6-(5-phosphoribitylamino)uracil phosphatase | 5-Amino-6--5-phosphoribitylaminouracil + H2O → 4--1-D-Ribitylamino-5-aminouracil + Phosphate | cytosol | 3.1.3.-, 3.1.3.104 | tum:CBW65_01075 | -
rxn01699_c: Hydroquinone:oxygen oxidoreductase | O2 + 2 Quinol → 2 Chinone + 2 H2O | cytosol | 1.14.18.1 | - | -

Genes: chj:NCTC10426_01170, sbr:SY1_23010, tum:CBW65_01075